AGORA 1.03 Bacillus licheniformis ATCC 14580: Folate metabolism
Organism: Bacillus licheniformis ATCC 14580
30 reactions and 24 genes.

1. 4-amino-4-deoxychorismate synthase (ADCS), EC 2.6.1.85
   chorismate + L-glutamine => 4-amino-4-deoxychorismate + L-glutamate(1-)  (cytosol)
   Genes: 279010.5.peg.1470 or 279010.5.peg.1471

2. 4-aminobenzoate synthase (ADCL), EC 4.1.3.38
   4-amino-4-deoxychorismate => 4-Aminobenzoate + H+ + pyruvate  (cytosol)
   Genes: 279010.5.peg.1470 or 279010.5.peg.1471

3. dihydropteroate synthase (DHPS)
   2-Amino-4-hydroxy-6-hydroxymethyl-7,8-dihydropteridine + 4-Aminobenzoate => Dihydropteroate + H2O  (cytosol)
   Genes: g.649.peg.4170

4. dihydrofolate synthase (DHFS), EC 6.3.2.12, 6.3.2.17
   ATP + Dihydropteroate + L-glutamate(1-) => ADP + 7,8-Dihydrofolate + H+ + phosphate  (cytosol)
   Genes: 279010.5.peg.3264

5. dihydrofolate reductase (DHFOR2)
   7,8-Dihydrofolate + NADP+ <=> Folate + NADPH  (cytosol)
   Genes: g.649.peg.1493

6. Dihydrofolate Reductase (DHFR), EC 1.5.1.3
   7,8-Dihydrofolate + H+ + NADPH <=> NADP+ + 5,6,7,8-Tetrahydrofolate  (cytosol)
   Genes: 279010.5.peg.170

7. Folylpolyglutamate Synthetase (FPGS)
   ATP + 4 L-glutamate(1-) + 5,6,7,8-Tetrahydrofolate => pentaglutamyl folate (THF) + ADP + 3 H2O + H+ + phosphate  (cytosol)
   Genes: 279010.5.peg.3264

8. TetrahydrofolateL-glutamate gamma-ligase (ADP-forming) (FPGS_tm), EC 6.3.2.17
   ATP + L-glutamate(1-) + 5,6,7,8-Tetrahydrofolate => ADP + H+ + phosphate + Tetrahydrofolyl-[Glu](2)  (cytosol)
   Genes: g.649.peg.2427 and g.649.peg.2427

9. Formate-Tetrahydrofolate Ligase (FTHFL)
   ATP + Formate + 5,6,7,8-Tetrahydrofolate => 10-Formyltetrahydrofolate + ADP + phosphate  (cytosol)
   Genes: g.649.peg.1075

10. Folylpolyglutamate Synthetase (10Fthf) (FPGS7)
   10-Formyltetrahydrofolate + ATP + 4 L-glutamate(1-) => 10-formyltetrahydrofolate-[Glu](5) + ADP + 3 H2O + H+ + phosphate  (cytosol)
   Genes: g.649.peg.2427 and g.649.peg.2427

11. formyltetrahydrofolate deformylase (FTHFD), EC 3.5.1.10
   10-Formyltetrahydrofolate + H2O => Formate + H+ + 5,6,7,8-Tetrahydrofolate  (cytosol)
   Genes: g.649.peg.586

12. Glutamate formiminotransferase (EC 2.1.2.5) @ Glutamate formyltransferase (GLUFORT)
   5-Formiminotetrahydrofolate + L-glutamate(1-) <=> N-Formimidoyl-L-glutamate + H+ + 5,6,7,8-Tetrahydrofolate  (cytosol)
   Genes: g.649.peg.8

13. Glycine Cleavage System (GLYCL), EC 1.4.4.2, 1.8.1.4, 2.1.2.10
   Glycine + NAD+ + 5,6,7,8-Tetrahydrofolate => CO2 + 5,10-Methylenetetrahydrofolate + NADH + Ammonium  (cytosol)
   Genes: g.649.peg.4093

14. methylenetetrahydrofolate reductase NADPH2 (METFR)
   5-Methyltetrahydrofolate + NADP+ <=> 2 H+ + 5,10-Methylenetetrahydrofolate + NADPH  (cytosol)
   Genes: g.649.peg.758

15. Methylenetetrahydrofolate Dehydrogenase (NADP) (MTHFD), EC 1.5.1.5
   5,10-Methylenetetrahydrofolate + NADP+ <=> 5,10-Methenyltetrahydrofolate + NADPH  (cytosol)
   Genes: g.649.peg.1937 and g.649.peg.1937

16. aminomethyltransferase (FOMETR)
   5-formyltetrahydrofolate(2-) + H+ <=> H2O + 5,10-Methenyltetrahydrofolate  (cytosol)
   Genes: g.649.peg.4093

17. Methenyltetrahydrofolate Cyclohydrolase (MTHFC), EC 1.5.1.15, 3.5.4.9
   H2O + 5,10-Methenyltetrahydrofolate <=> 10-Formyltetrahydrofolate + H+  (cytosol)
   Genes: g.649.peg.1075 or (g.649.peg.1937 and g.649.peg.1937)

18. 5-Methyltetrahydrofolate:NAD+ Oxidoreductase / Ec:1.5.1.20 (r0792)
   5-Methyltetrahydrofolate + NAD+ <=> 2 H+ + 5,10-Methylenetetrahydrofolate + NADH  (cytosol)
   Genes: g.649.peg.758

19. dihydropteroate synthase (DHPS2), EC 2.5.1.15
   4-Aminobenzoate + 6-hydroxymethyl-dihydropterin pyrophosphate => Dihydropteroate + Diphosphate  (cytosol)
   Genes: 279010.5.peg.1473

20. dihydropteroate synthase (FOLD3), EC 2.5.1.15
   2-Amino-4-hydroxy-6-hydroxymethyl-7,8-dihydropteridine diphosphate + 4-Aminobenzoate => Dihydropteroate + Diphosphate  (cytosol)
   Genes: g.649.peg.4170

21. alkaline phosphatase (Dihydroneopterin) (AKP1), EC 3.1.3.1
   7,8-dihydroneopterin 3-triphosphate(4-) + 3 H2O => Dihydroneopterin + 2 H+ + 3 phosphate  (cytosol)
   Genes: g.649.peg.1892

22. dihydroneopterin aldolase (DHNPA)
   Dihydroneopterin => 2-Amino-4-hydroxy-6-hydroxymethyl-7,8-dihydropteridine + glycolaldehyde  (cytosol)
   Genes: g.649.peg.4196

23. 2-amino-4-hydroxy-6-hydroxymethyldihydropteridine diphosphokinase (HPPK)
   2-Amino-4-hydroxy-6-hydroxymethyl-7,8-dihydropteridine + ATP => 2-Amino-4-hydroxy-6-hydroxymethyl-7,8-dihydropteridine diphosphate + AMP + H+  (cytosol)
   Genes: g.649.peg.4382

24. dihydroneopterin aldolase (DHNPA2)
   Dihydroneopterin => 6-hydroxymethyl dihydropterin + glycolaldehyde  (cytosol)
   Genes: 279010.5.peg.1474

25. 6-hydroxymethyl-dihydropterin pyrophosphokinase (HPPK2), EC 2.7.6.3
   6-hydroxymethyl dihydropterin + ATP => 6-hydroxymethyl-dihydropterin pyrophosphate + AMP + H+  (cytosol)
   Genes: 279010.5.peg.1475

26. 5-Formethyltetrahydrofolate Cyclo-Ligase (FTHFCL), EC 6.3.3.2
   5-formyltetrahydrofolate(2-) + ATP => ADP + 5,10-Methenyltetrahydrofolate + phosphate  (cytosol)
   Genes: g.649.peg.1201

27. GTP 7, 8-8, 9-Dihydrolase (r0120), EC 3.5.4.16
   GTP + H2O => Formamidopyrimidine nucleoside triphosphate  (cytosol)
   Genes: g.649.peg.1518 or g.649.peg.4325 or (g.649.peg.612 or g.649.peg.4258)

28. Formamidopyrimidine Nucleoside Triphosphate 7, 8-8, 9-Dihydrolase (r0775), EC 3.5.4.16
   Formamidopyrimidine nucleoside triphosphate + H2O => 2,5-Diaminopyrimidine nucleoside triphosphate + Formate + H+  (cytosol)
   Genes: g.649.peg.1518 or g.649.peg.4325 or (g.649.peg.4258 or g.649.peg.612)

29. GTP 7, 8-8, 9-Dihydrolase (r0777), EC 3.5.4.16
   2,5-Diaminopyrimidine nucleoside triphosphate => 2,5-Diamino-6-(5-triphosphoryl-3,4-trihydroxy-2-oxopentyl)- amino-4-oxopyrimidine  (cytosol)
   Genes: g.649.peg.1518 or g.649.peg.4325 or (g.649.peg.612 or g.649.peg.4258)

30. 2-Amino-4-Hydroxy-6- (Erythro-1, 2, 3-Trihydroxypropyl) Dihydropteridine Triphosphate 7, 8-8, 9-Dihydrolase (r0708), EC 3.5.4.16
   7,8-dihydroneopterin 3-triphosphate(4-) + H2O => 2,5-Diamino-6-(5-triphosphoryl-3,4-trihydroxy-2-oxopentyl)- amino-4-oxopyrimidine  (cytosol)
   Genes: g.649.peg.1518 or g.649.peg.4325 or (g.649.peg.612 or g.649.peg.4258)